One subsystem of AGORA2 Gordonia terrae C 6, a genome-scale metabolic model of Gordonia terrae C 6, version 2.01: 4 reactions and 5 genes.
Reactions are grouped by the subsystem they have in other AGORA2 strains.

- Dimethylallyl diphosphate + Isopentenyl diphosphate => Geranyl diphosphate + Diphosphate in the cytoplasm. Dimethylallyltranstransferase (EC 2.5.1.1), encoded by g.31992.CDS.1182 and g.31992.CDS.1182 and (g.31992.CDS.2306 or g.31992.CDS.3904 or g.31992.CDS.1182).
- Geranyl diphosphate + Isopentenyl diphosphate => Farnesyl diphosphate + Diphosphate in the cytoplasm. Geranyltranstransferase (EC 2.5.1.10), encoded by g.31992.CDS.1182 and (g.31992.CDS.3904 or g.31992.CDS.1182 or g.31992.CDS.2306) and g.31992.CDS.1182.
- Farnesyl diphosphate + Isopentenyl diphosphate => 2-trans,6-trans,10-trans-geranylgeranyl diphosphate(3-) + Diphosphate in the cytoplasm. Farnesyltranstransferase (EC 2.5.1.29), encoded by g.31992.CDS.1182 or g.31992.CDS.2306 or g.31992.CDS.1182 or g.31992.CDS.3904 or g.31992.CDS.2486.
- lanosterol => (S)-2,3-epoxysqualene in the cytoplasm. (S)-2,3-epoxysqualene synthase (EC 5.4.99.7), encoded by g.31992.CDS.2621.

Genes: g.31992.CDS.1182, g.31992.CDS.2306, g.31992.CDS.3904, g.31992.CDS.2486, g.31992.CDS.2621

Subsystem: Cholesterol metabolism